One subsystem of C_difficile_630 (cumbof/muODE), a genome-scale metabolic model of an organism or community that the file does not name: 18 reactions and 9 genes.

1. L-Leucine:2-oxoglutarate aminotransferase, EC 2.6.1.42
   2-Oxoglutarate + L-Leucine ⇌ L-Glutamate + 4MOP  (cytosol)

2. L-Valine:2-oxoglutarate aminotransferase, EC 2.6.1.42
   2-Oxoglutarate + L-Valine ⇌ L-Glutamate + 3-Methyl-2-oxobutanoate  (cytosol)

3. L-Isoleucine:2-oxoglutarate aminotransferase, EC 2.6.1.42
   2-Oxoglutarate + L-Isoleucine ⇌ L-Glutamate + 3MOP  (cytosol)

4. L-3-Amino-isobutanoate:2-oxoglutarate aminotransferase, EC 2.6.1.22
   2-Oxoglutarate + L-3-Amino-isobutyrate ⇌ L-Glutamate + 3-Oxo-2-methylpropanoate  (cytosol)
   Genes: NC_009089_1_2242

5. 2-Methyl-3-oxopropanoate:NAD+ oxidoreductase (CoA-propanoylating), EC 1.2.1.27
   NAD + CoA + 3-Oxo-2-methylpropanoate → CO2 + NADH + Propionyl-CoA  (cytosol)
   Genes: NC_009089_1_594

6. 3-Oxopropanoate:NAD+ oxidoreductase (decarboxylating, CoA-acetylating), EC 1.2.1.27
   H2O + NAD + CoA + 3-Oxo-2-methylpropanoate → H+ + NADH + H2CO3 + Propionyl-CoA  (cytosol)
   Genes: NC_009089_1_594

7. (S)-3-methyl-2-oxopentanoate:NAD+ 2-oxidoreductase (CoA-methylbutanoylating), EC 1.2.1.25
   NAD + CoA + 3MOP → CO2 + NADH + 2-Methylbutyryl-CoA  (cytosol)
   Genes: NC_009089_1_40

8. Branched-chain acyl-CoA dehydrogenase, EC 1.3.8.5
   H+ + FAD + 2-Methylbutyryl-CoA ⇌ FADH2 + Tiglyl-CoA  (cytosol)
   Genes: NC_009089_1_1080 or NC_009089_1_412 or NC_009089_1_819

9. 2-methyl-branched-chain-acyl-CoA:NAD+ 2-oxidoreductase, EC 1.3.8.5
   H+ + NADH + Tiglyl-CoA → NAD + 2-Methylbutyryl-CoA  (cytosol)
   Genes: NC_009089_1_1080 or NC_009089_1_412 or NC_009089_1_819

10. 3-methyl-2-oxobutanoate:NAD+ oxidoreductase (CoA-mehtylpropanoylating), EC 1.2.1.25
   NAD + CoA + 3-Methyl-2-oxobutanoate → CO2 + NADH + Isobutyryl-CoA  (cytosol)
   Genes: NC_009089_1_40

11. isobutyryl-CoA dehydrogenase, EC 1.3.8.5
   H+ + FAD + Isobutyryl-CoA ⇌ FADH2 + Methacrylyl-CoA  (cytosol)
   Genes: NC_009089_1_1080 or NC_009089_1_412 or NC_009089_1_819

12. (S)-3-Hydroxyisobutyryl-CoA hydro-lyase, EC 4.2.1.150
   H2O + Methacrylyl-CoA ⇌ (S)-3-Hydroxyisobutyryl-CoA  (cytosol)
   Genes: NC_009089_1_1083 or NC_009089_1_816

13. 4-methyl-2-oxopentanoate:NAD+ oxidoreductase (CoA-mehtylpropanoylating), EC 1.2.1.25
   NAD + CoA + 4MOP → CO2 + NADH + Isovaleryl-CoA  (cytosol)
   Genes: NC_009089_1_40

14. (S)-3-Hydroxybutanoyl-CoA hydro-lyase, EC 4.2.1.150
   (S)-3-Hydroxybutyryl-CoA ⇌ H2O + Crotonyl-CoA  (cytosol)
   Genes: NC_009089_1_1083 or NC_009089_1_816

15. (3R)-3-Hydroxybutanoyl-CoA hydro-lyase, EC 4.2.1.150
   (R)-3-Hydroxybutanoyl-CoA ⇌ H2O + Crotonyl-CoA  (cytosol)
   Genes: NC_009089_1_1083 or NC_009089_1_816

16. rxn03874, EC 4.2.1.150
   H2O + H+ + Crotonyl-CoA ⇌ 3-Hydroxybutanoyl-CoA  (cytosol)
   Genes: NC_009089_1_1083 or NC_009089_1_816

17. 3-Hydroxy-2-methylpropanoate:NAD+ oxidoreductase, EC 1.1.1.35
   NAD + (2R)-3-hydroxy-2-methylpropanoate ⇌ H+ + NADH + (2S)-2-methyl-3-oxopropanoate  (cytosol)
   Genes: NC_009089_1_1084

18. (S)-Methylmalonate semialdehyde:NAD+ oxidoreductase (CoA-propanoylating), EC 1.2.1.27
   NAD + CoA + (2S)-2-methyl-3-oxopropanoate → CO2 + NADH + Propionyl-CoA  (cytosol)
   Genes: NC_009089_1_594

Genes: NC_009089_1_594, NC_009089_1_40, NC_009089_1_1080, NC_009089_1_412, NC_009089_1_819, NC_009089_1_1083, NC_009089_1_816, NC_009089_1_2242, NC_009089_1_1084

Subsystem: L-valine degradation I